Bile acid metabolism in an organism or community that the file does not name
Subsystem of panLactobacillus_iners (korem-lab/pymgpipe), a genome-scale metabolic model of an organism or community that the file does not name. It holds 3 reactions.

1. 7alpha,12alpha-dihydroxy-3-oxochol-4-enoate hydro-lyase (DHOCEHL)
   7alpha,12alpha-Dihydroxy-3-oxochol-4-enoate ⇌ H2O + 12alpha-Hydroxy-3-oxochola-4,6-dienoate  (cytosol)

2. Glycodeoxycholate hydrolysis by bile salt hydrolase (EC 3.5.1.24) (GDCABSHe)
   Glycodeoxycholic Acid + H2O → deoxycholic acid + Glycine + H+  (extracellular space)

3. Taurodeoxycholate hydrolysis by bile salt hydrolase (EC 3.5.1.24) (TDCABSHe)
   H2O + Taurodeoxycholic acid → deoxycholic acid + Taurine  (extracellular space)